SRR9274695.asm1 (Gibbons-Lab/2021_microbiome_course_data): Nucleotides and nucleic acids
Organism: an organism or community that the file does not name
4 reactions and 3 genes.
The model file names no subsystems; reactions are grouped by the subsystem or pathway that their identifiers have in BiGG, VMH, KEGG or MetaCyc, so a group may be only a fragment of its pathway.

reaction | equation | compartment | EC | gene rule | PMID
3NUCLE4: 3  nucleotidase  guanosine 3  phosphate | Guanosine 3 phosphate + H2O <=> Guanosine + Phosphate | cytosol | 3.1.3.6 | k141_276_103 | -
ADADir: Deoxycytidine kinase | ATP + Deoxycytidine => ADP + DCMP + H+ | cytosol | 2.7.1.145, 2.7.1.213, 2.7.1.74 | k141_76_22 | -
PRFGS_1: Phosphoribosylformylglycinamidine synthase | ATP + N2-Formyl-N1-(5-phospho-D-ribosyl)glycinamide + L-Glutamine + H2O => ADP + 2-(Formamido)-N1-(5-phospho-D-ribosyl)acetamidine + L-Glutamate + 2 H+ + Phosphate | cytosol | 6.3.5.3 | k141_206_10 | -
URIC: Uricase | 2 H2O + O2 + Urate => Allantoin + CO2 + Hydrogen peroxide | cytosol | 1.7.3.3 | - | -

Genes: k141_276_103, k141_76_22, k141_206_10